Protein degradation in Homo sapiens
Subsystem of Generic genome-scale metabolic model of Homo sapiens (QuantitativeBiology/ai-hackathon-humangem), a genome-scale metabolic model of Homo sapiens. It holds 35 reactions and 18 genes.

1. albumin (albumin)
   albumin + 608 ATP + 1216 H2O → 608 ADP + 63 alanine + 27 arginine + 17 asparagine + 36 aspartate + 35 cysteine + 62 glutamate + 20 glutamine + 13 glycine + 619 H+ + 16 histidine + 9 isoleucine + 64 leucine + 60 lysine + 7 methionine + 35 phenylalanine + 608 Pi + 24 proline + 28 serine + 29 threonine + 2 tryptophan + 19 tyrosine + 43 valine  (cytosol)
   Genes: ALB

2. albumin phosphorylation
   albumin + 608 ATP + 1216 H2O → 608 ADP + 63 alanine + 27 arginine + 17 asparagine + 36 aspartate + 35 cysteine + 62 glutamate + 20 glutamine + 13 glycine + 619 H+ + 16 histidine + 9 isoleucine + 64 leucine + 60 lysine + 7 methionine + 35 phenylalanine + 608 Pi + 24 proline + 28 serine + 29 threonine + 2 tryptophan + 19 tyrosine + 43 valine  (lysosome)
   Genes: CTSA or CTSG or LGMN or CTSZ or CTSH or CTSC or CTSD or CTSL or CTSV or CTSK or CTSS or CTSB or TPP1 or CTSW or CTSF or CTSE or CTSO

3. antichymotrypsin phosphorylation
   antichymotrypsin + 422 ATP + 844 H2O → 422 ADP + 34 alanine + 16 arginine + 19 asparagine + 25 aspartate + 3 cysteine + 29 glutamate + 17 glutamine + 16 glycine + 434 H+ + 9 histidine + 20 isoleucine + 59 leucine + 26 lysine + 14 methionine + 25 phenylalanine + 422 Pi + 16 proline + 30 serine + 29 threonine + 3 tryptophan + 9 tyrosine + 24 valine  (cytosol)

4. antichymotrypsin phosphorylation
   antichymotrypsin + 422 ATP + 844 H2O → 422 ADP + 34 alanine + 16 arginine + 19 asparagine + 25 aspartate + 3 cysteine + 29 glutamate + 17 glutamine + 16 glycine + 434 H+ + 9 histidine + 20 isoleucine + 59 leucine + 26 lysine + 14 methionine + 25 phenylalanine + 422 Pi + 16 proline + 30 serine + 29 threonine + 3 tryptophan + 9 tyrosine + 24 valine  (lysosome)
   Genes: CTSA or CTSG or LGMN or CTSZ or CTSH or CTSC or CTSD or CTSL or CTSV or CTSK or CTSS or CTSB or TPP1 or CTSW or CTSF or CTSE or CTSO

5. antitrypsin phosphorylation
   antitrypsin + 417 ATP + 834 H2O → 417 ADP + 26 alanine + 7 arginine + 19 asparagine + 24 aspartate + 3 cysteine + 32 glutamate + 18 glutamine + 24 glycine + 432 H+ + 13 histidine + 20 isoleucine + 51 leucine + 34 lysine + 10 methionine + 27 phenylalanine + 417 Pi + 19 proline + 25 serine + 30 threonine + 3 tryptophan + 6 tyrosine + 27 valine  (cytosol)

6. antitrypsin phosphorylation
   antitrypsin + 417 ATP + 834 H2O → 417 ADP + 26 alanine + 7 arginine + 19 asparagine + 24 aspartate + 3 cysteine + 32 glutamate + 18 glutamine + 24 glycine + 432 H+ + 13 histidine + 20 isoleucine + 51 leucine + 34 lysine + 10 methionine + 27 phenylalanine + 417 Pi + 19 proline + 25 serine + 30 threonine + 3 tryptophan + 6 tyrosine + 27 valine  (lysosome)
   Genes: CTSA or CTSG or LGMN or CTSZ or CTSH or CTSC or CTSD or CTSL or CTSV or CTSK or CTSS or CTSB or TPP1 or CTSW or CTSF or CTSE or CTSO

7. apoB100 phosphorylation
   apoB100 + 4560 ATP + 9120 H2O → 4560 ADP + 275 alanine + 150 arginine + 247 asparagine + 233 aspartate + 25 cysteine + 298 glutamate + 230 glutamine + 207 glycine + 4584 H+ + 115 histidine + 285 isoleucine + 533 leucine + 357 lysine + 79 methionine + 224 phenylalanine + 4560 Pi + 171 proline + 392 serine + 300 threonine + 37 tryptophan + 151 tyrosine + 252 valine  (cytosol)

8. apoB100 phosphorylation
   apoB100 + 4560 ATP + 9120 H2O → 4560 ADP + 275 alanine + 150 arginine + 247 asparagine + 233 aspartate + 25 cysteine + 298 glutamate + 230 glutamine + 207 glycine + 4584 H+ + 115 histidine + 285 isoleucine + 533 leucine + 357 lysine + 79 methionine + 224 phenylalanine + 4560 Pi + 171 proline + 392 serine + 300 threonine + 37 tryptophan + 151 tyrosine + 252 valine  (lysosome)
   Genes: CTSA or CTSG or LGMN or CTSZ or CTSH or CTSC or CTSD or CTSL or CTSV or CTSK or CTSS or CTSB or TPP1 or CTSW or CTSF or CTSE or CTSO

9. apo-[ACP] phosphorylation
   apo-[ACP] + 123 ATP + 246 H2O → 123 ADP + 11 alanine + 9 arginine + asparagine + 8 aspartate + 2 cysteine + 5 glutamate + 7 glutamine + 6 glycine + 123 H+ + histidine + 4 isoleucine + 20 leucine + 4 lysine + 5 methionine + 3 phenylalanine + 123 Pi + 9 proline + 8 serine + 6 threonine + 4 tyrosine + 11 valine  (cytosol)

10. mitoApo-[ACP] phosphorylation
   86 ATP + 172 H2O + mitoApo-[ACP] → 86 ADP + 3 alanine + arginine + asparagine + 13 aspartate + cysteine + 9 glutamate + 3 glutamine + 3 glycine + 100 H+ + histidine + 8 isoleucine + 10 leucine + 7 lysine + 5 methionine + 3 phenylalanine + 86 Pi + 5 proline + 3 serine + threonine + 4 tyrosine + 6 valine  (mitochondria)

11. apoC1 phosphorylation
   apoC1 + 82 ATP + 164 H2O → 82 ADP + 5 alanine + 4 arginine + asparagine + 4 aspartate + 8 glutamate + 3 glutamine + 3 glycine + 81 H+ + 4 isoleucine + 12 leucine + 9 lysine + 2 methionine + 4 phenylalanine + 82 Pi + 4 proline + 9 serine + 3 threonine + tryptophan + 7 valine  (cytosol)

12. apoC2 phosphorylation
   apoC2 + 100 ATP + 200 H2O → 100 ADP + 7 alanine + 2 arginine + asparagine + 4 aspartate + 8 glutamate + 8 glutamine + 5 glycine + 104 H+ + isoleucine + 15 leucine + 6 lysine + 3 methionine + 4 phenylalanine + 100 Pi + 5 proline + 9 serine + 10 threonine + tryptophan + 5 tyrosine + 7 valine  (cytosol)

13. apoC3 phosphorylation
   apoC3 + 98 ATP + 196 H2O → 98 ADP + 15 alanine + 4 arginine + 7 aspartate + 5 glutamate + 6 glutamine + 3 glycine + 100 H+ + histidine + 11 leucine + 6 lysine + 3 methionine + 4 phenylalanine + 98 Pi + 3 proline + 12 serine + 5 threonine + 3 tryptophan + 2 tyrosine + 9 valine  (cytosol)

14. fibrinogen phosphorylation
   2673 ATP + fibrinogen + 5346 H2O → 2673 ADP + 134 alanine + 134 arginine + 138 asparagine + 176 aspartate + 48 cysteine + 186 glutamate + 110 glutamine + 262 glycine + 2747 H+ + 62 histidine + 104 isoleucine + 166 leucine + 154 lysine + 48 methionine + 98 phenylalanine + 2673 Pi + 114 proline + 278 serine + 182 threonine + 60 tryptophan + 98 tyrosine + 122 valine  (cytosol)

15. fibrinogen phosphorylation
   2673 ATP + fibrinogen + 5346 H2O → 2673 ADP + 134 alanine + 134 arginine + 138 asparagine + 176 aspartate + 48 cysteine + 186 glutamate + 110 glutamine + 262 glycine + 2747 H+ + 62 histidine + 104 isoleucine + 166 leucine + 154 lysine + 48 methionine + 98 phenylalanine + 2673 Pi + 114 proline + 278 serine + 182 threonine + 60 tryptophan + 98 tyrosine + 122 valine  (lysosome)
   Genes: CTSA or CTSG or LGMN or CTSZ or CTSH or CTSC or CTSD or CTSL or CTSV or CTSK or CTSS or CTSB or TPP1 or CTSW or CTSF or CTSE or CTSO

16. haptoglobin phosphorylation
   405 ATP + 810 H2O + haptoglobin → 405 ADP + 30 alanine + 9 arginine + 21 asparagine + 25 aspartate + 12 cysteine + 25 glutamate + 17 glutamine + 31 glycine + 411 H+ + 13 histidine + 18 isoleucine + 31 leucine + 35 lysine + 5 methionine + 8 phenylalanine + 405 Pi + 21 proline + 18 serine + 22 threonine + 8 tryptophan + 21 tyrosine + 36 valine  (cytosol)

17. haptoglobin phosphorylation
   405 ATP + 810 H2O + haptoglobin → 405 ADP + 30 alanine + 9 arginine + 21 asparagine + 25 aspartate + 12 cysteine + 25 glutamate + 17 glutamine + 31 glycine + 411 H+ + 13 histidine + 18 isoleucine + 31 leucine + 35 lysine + 5 methionine + 8 phenylalanine + 405 Pi + 21 proline + 18 serine + 22 threonine + 8 tryptophan + 21 tyrosine + 36 valine  (lysosome)
   Genes: CTSA or CTSG or LGMN or CTSZ or CTSH or CTSC or CTSD or CTSL or CTSV or CTSK or CTSS or CTSB or TPP1 or CTSW or CTSF or CTSE or CTSO

18. plasminogen phosphorylation
   809 ATP + 1618 H2O + plasminogen → 809 ADP + 37 alanine + 42 arginine + 40 asparagine + 36 aspartate + 48 cysteine + 56 glutamate + 31 glutamine + 62 glycine + 810 H+ + 24 histidine + 22 isoleucine + 48 leucine + 49 lysine + 11 methionine + 21 phenylalanine + 809 Pi + 69 proline + 56 serine + 61 threonine + 19 tryptophan + 30 tyrosine + 48 valine  (cytosol)

19. plasminogen phosphorylation
   809 ATP + 1618 H2O + plasminogen → 809 ADP + 37 alanine + 42 arginine + 40 asparagine + 36 aspartate + 48 cysteine + 56 glutamate + 31 glutamine + 62 glycine + 810 H+ + 24 histidine + 22 isoleucine + 48 leucine + 49 lysine + 11 methionine + 21 phenylalanine + 809 Pi + 69 proline + 56 serine + 61 threonine + 19 tryptophan + 30 tyrosine + 48 valine  (lysosome)
   Genes: CTSA or CTSG or LGMN or CTSZ or CTSH or CTSC or CTSD or CTSL or CTSV or CTSK or CTSS or CTSB or TPP1 or CTSW or CTSF or CTSE or CTSO

20. prothrombin phosphorylation
   621 ATP + 1242 H2O + prothrombin → 621 ADP + 42 alanine + 44 arginine + 25 asparagine + 35 aspartate + 26 cysteine + 51 glutamate + 26 glutamine + 49 glycine + 634 H+ + 13 histidine + 22 isoleucine + 51 leucine + 29 lysine + 9 methionine + 21 phenylalanine + 621 Pi + 33 proline + 38 serine + 36 threonine + 14 tryptophan + 21 tyrosine + 37 valine  (cytosol)

21. prothrombin phosphorylation
   621 ATP + 1242 H2O + prothrombin → 621 ADP + 42 alanine + 44 arginine + 25 asparagine + 35 aspartate + 26 cysteine + 51 glutamate + 26 glutamine + 49 glycine + 634 H+ + 13 histidine + 22 isoleucine + 51 leucine + 29 lysine + 9 methionine + 21 phenylalanine + 621 Pi + 33 proline + 38 serine + 36 threonine + 14 tryptophan + 21 tyrosine + 37 valine  (lysosome)
   Genes: CTSA or CTSG or LGMN or CTSZ or CTSH or CTSC or CTSD or CTSL or CTSV or CTSK or CTSS or CTSB or TPP1 or CTSW or CTSF or CTSE or CTSO

22. [apotransferin] phosphorylation
   MAM00186c + 697 ATP + 1394 H2O → 697 ADP + 61 alanine + 27 arginine + 34 asparagine + 45 aspartate + 40 cysteine + 42 glutamate + 17 glutamine + 52 glycine + 699 H+ + 19 histidine + 15 isoleucine + 65 leucine + 58 lysine + 10 methionine + 28 phenylalanine + 697 Pi + 32 proline + 41 serine + 30 threonine + 8 tryptophan + 26 tyrosine + 48 valine  (cytosol)

23. [apotransferin] phosphorylation
   MAM00186l + 697 ATP + 1394 H2O → 697 ADP + 61 alanine + 27 arginine + 34 asparagine + 45 aspartate + 40 cysteine + 42 glutamate + 17 glutamine + 52 glycine + 699 H+ + 19 histidine + 15 isoleucine + 65 leucine + 58 lysine + 10 methionine + 28 phenylalanine + 697 Pi + 32 proline + 41 serine + 30 threonine + 8 tryptophan + 26 tyrosine + 48 valine  (lysosome)
   Genes: CTSA or CTSG or LGMN or CTSZ or CTSH or CTSC or CTSD or CTSL or CTSV or CTSK or CTSS or CTSB or TPP1 or CTSW or CTSF or CTSE or CTSO

24. apoE phosphorylation
   apoE + 316 ATP + 632 H2O → 316 ADP + 39 alanine + 34 arginine + asparagine + 11 aspartate + 2 cysteine + 40 glutamate + 32 glutamine + 18 glycine + 320 H+ + 2 histidine + 2 isoleucine + 41 leucine + 13 lysine + 8 methionine + 4 phenylalanine + 316 Pi + 8 proline + 14 serine + 12 threonine + 8 tryptophan + 4 tyrosine + 24 valine  (cytosol)

25. apoE phosphorylation
   apoE + 316 ATP + 632 H2O → 316 ADP + 39 alanine + 34 arginine + asparagine + 11 aspartate + 2 cysteine + 40 glutamate + 32 glutamine + 18 glycine + 320 H+ + 2 histidine + 2 isoleucine + 41 leucine + 13 lysine + 8 methionine + 4 phenylalanine + 316 Pi + 8 proline + 14 serine + 12 threonine + 8 tryptophan + 4 tyrosine + 24 valine  (lysosome)
   Genes: CTSA or CTSG or LGMN or CTSZ or CTSH or CTSC or CTSD or CTSL or CTSV or CTSK or CTSS or CTSB or TPP1 or CTSW or CTSF or CTSE or CTSO

26. apoA1 phosphorylation
   apoA1 + 266 ATP + 532 H2O → 266 ADP + 23 alanine + 17 arginine + 5 asparagine + 16 aspartate + 30 glutamate + 19 glutamine + 11 glycine + 273 H+ + 6 histidine + 41 leucine + 22 lysine + 4 methionine + 8 phenylalanine + 266 Pi + 10 proline + 16 serine + 12 threonine + 5 tryptophan + 7 tyrosine + 15 valine  (cytosol)

27. apoA1 phosphorylation
   apoA1 + 266 ATP + 532 H2O → 266 ADP + 23 alanine + 17 arginine + 5 asparagine + 16 aspartate + 30 glutamate + 19 glutamine + 11 glycine + 273 H+ + 6 histidine + 41 leucine + 22 lysine + 4 methionine + 8 phenylalanine + 266 Pi + 10 proline + 16 serine + 12 threonine + 5 tryptophan + 7 tyrosine + 15 valine  (lysosome)
   Genes: CTSA or CTSG or LGMN or CTSZ or CTSH or CTSC or CTSD or CTSL or CTSV or CTSK or CTSS or CTSB or TPP1 or CTSW or CTSF or CTSE or CTSO

28. STAR phosphorylation
   284 ATP + 568 H2O + STAR → 284 ADP + 21 alanine + 20 arginine + 11 asparagine + 10 aspartate + 5 cysteine + 22 glutamate + 17 glutamine + 21 glycine + 277 H+ + 6 histidine + 10 isoleucine + 31 leucine + 19 lysine + 12 methionine + 6 phenylalanine + 284 Pi + 12 proline + 20 serine + 12 threonine + 5 tryptophan + 4 tyrosine + 21 valine  (lysosome)
   Genes: CTSA or CTSG or LGMN or CTSZ or CTSH or CTSC or CTSD or CTSL or CTSV or CTSK or CTSS or CTSB or TPP1 or CTSW or CTSF or CTSE or CTSO

29. GM2A phosphorylation
   192 ATP + GM2A + 384 H2O → 192 ADP + 10 alanine + 4 arginine + 3 asparagine + 9 aspartate + 8 cysteine + 11 glutamate + 4 glutamine + 13 glycine + 197 H+ + 3 histidine + 12 isoleucine + 28 leucine + 11 lysine + 4 methionine + 5 phenylalanine + 192 Pi + 19 proline + 20 serine + 10 threonine + 3 tryptophan + 4 tyrosine + 12 valine  (lysosome)
   Genes: CTSA or CTSG or LGMN or CTSZ or CTSH or CTSC or CTSD or CTSL or CTSV or CTSK or CTSS or CTSB or TPP1 or CTSW or CTSF or CTSE or CTSO

30. apocytochrome-C phosphorylation
   apocytochrome-C + 324 ATP + 648 H2O → 324 ADP + 38 alanine + 23 arginine + 5 asparagine + 14 aspartate + 6 cysteine + 15 glutamate + 7 glutamine + 28 glycine + 316 H+ + 10 histidine + 6 isoleucine + 37 leucine + 14 lysine + 14 methionine + 10 phenylalanine + 324 Pi + 26 proline + 25 serine + 10 threonine + 3 tryptophan + 14 tyrosine + 20 valine  (lysosome)
   Genes: CTSA or CTSG or LGMN or CTSZ or CTSH or CTSC or CTSD or CTSL or CTSV or CTSK or CTSS or CTSB or TPP1 or CTSW or CTSF or CTSE or CTSO

31. very-long-chain (3R)-3-hydroxyacyl-CoA dehydratase (glycogenin), EC 4.2.1.134
   349 ATP + glycogenin + 698 H2O → 349 ADP + 22 alanine + 12 arginine + 12 asparagine + 26 aspartate + 6 cysteine + 15 glutamate + 14 glutamine + 18 glycine + 360 H+ + 9 histidine + 12 isoleucine + 39 leucine + 18 lysine + 8 methionine + 20 phenylalanine + 349 Pi + 15 proline + 31 serine + 25 threonine + 7 tryptophan + 13 tyrosine + 28 valine  (cytosol)
   Evidence: PMID 10395894, 10721716, 15489334, 8602861, 8661012

32. apoB48 phosphorylation
   apoB48 + 4562 ATP + 9124 H2O → 4562 ADP + 276 alanine + 150 arginine + 245 asparagine + 234 aspartate + 24 cysteine + 297 glutamate + 231 glutamine + 207 glycine + 4587 H+ + 114 histidine + 287 isoleucine + 536 leucine + 356 lysine + 79 methionine + 224 phenylalanine + 4562 Pi + 171 proline + 393 serine + 299 threonine + 37 tryptophan + 153 tyrosine + 250 valine  (lysosome)
   Genes: CTSA or CTSG or LGMN or CTSZ or CTSH or CTSC or CTSD or CTSL or CTSV or CTSK or CTSS or CTSB or TPP1 or CTSW or CTSF or CTSE or CTSO

33. LPL phosphorylation
   474 ATP + 948 H2O + LPL → 474 ADP + 34 alanine + 22 arginine + 20 asparagine + 22 aspartate + 10 cysteine + 31 glutamate + 13 glutamine + 32 glycine + 470 H+ + 16 histidine + 25 isoleucine + 38 leucine + 35 lysine + 7 methionine + 21 phenylalanine + 474 Pi + 20 proline + 43 serine + 25 threonine + 9 tryptophan + 17 tyrosine + 35 valine  (lysosome)

34. thioredoxin phosphorylation
   104 ATP + 208 H2O + thioredoxin → 104 ADP + 8 alanine + 3 asparagine + 7 aspartate + 5 cysteine + 10 glutamate + 5 glutamine + 5 glycine + 109 H+ + histidine + 4 isoleucine + 6 leucine + 12 lysine + 3 methionine + 9 phenylalanine + 104 Pi + 3 proline + 7 serine + 4 threonine + tryptophan + tyrosine + 11 valine  (cytosol)

35. mitothioredoxin phosphorylation
   165 ATP + 330 H2O + mitothioredoxin → 165 ADP + 11 alanine + 9 arginine + 4 asparagine + 12 aspartate + 3 cysteine + 6 glutamate + 10 glutamine + 10 glycine + 163 H+ + 3 histidine + 9 isoleucine + 15 leucine + 11 lysine + 4 methionine + 6 phenylalanine + 165 Pi + 12 proline + 8 serine + 12 threonine + 2 tryptophan + 2 tyrosine + 17 valine  (cytosol)

Genes: ALB, CTSA, CTSG, LGMN, CTSZ, CTSH, CTSC, CTSD, CTSL, CTSV, CTSK, CTSS, CTSB, TPP1, CTSW, CTSF, CTSE, CTSO